AGORA 1.03 Eubacterium desmolans ATCC 43058: Fructose and mannose metabolism
Organism: Eubacterium desmolans ATCC 43058
5 reactions and 7 genes.

- D-Fructose 1-phosphate <-> Dihydroxyacetone phosphate + D-Glyceraldehyde in the cytosol. D-Fructose 1-Phosphate D-Glyceraldehyde-3-Phosphate-Lyase (EC 4.1.2.13), encoded by g.241166.CDS.139 or g.241166.CDS.266.
- ATP + L-fucose -> ADP + L-Fucose 1-phosphate + H+ in the cytosol. Fucokinase (EC 2.7.1.52), encoded by g.241166.CDS.1565 or g.241166.CDS.1413.
- D-Mannose 1-phosphate <-> D-Mannose 6-phosphate in the cytosol. Phosphomannomutase (EC 5.4.2.8), encoded by g.241166.CDS.1847.
- D-glucose <-> D-Fructose in the cytosol. xylose isomerase (EC 5.3.1.5), encoded by g.241166.CDS.1914.
- ATP + D-Fructose -> ADP + D-Fructose 6-phosphate + H+ in the cytosol. Hexokinase (D-Fructose:ATP) (EC 2.7.1.1, 2.7.1.4), encoded by g.241166.CDS.1643.